Cardiolipin Biosynthesis CL(i-12:0/i-14:0/i-22:0/i-17:0) (SMP0052007, PW052915)

Organism: Homo sapiens
Category: Disease

Description:
Cardiolipin (CL) is an important component of the inner mitochondrial membrane where it constitutes about 20% of the total lipid composition. It is essential for the optimal function of numerous enzymes that are involved in mitochondrial energy metabolism. (Wikipedia) Cardiolipin biosynthesis occurs mainly in the mitochondria, but there also exists an alternative synthesis route for CDP-diacylglycerol that takes place in the endoplasmic reticulum. This second route may supplement this pathway. All membrane-localized enzymes are coloured dark green in the image. First, dihydroxyacetone phosphate (or glycerone phosphate) from glycolysis is used by the cytosolic enzyme glycerol-3-phosphate dehydrogenase [NAD(+)] to synthesize sn-glycerol 3-phosphate. Second, the mitochondrial outer membrane enzyme glycerol-3-phosphate acyltransferase esterifies an acyl-group to the sn-1 position of sn-glycerol 3-phosphate to form 1-acyl-sn-glycerol 3-phosphate (lysophosphatidic acid or LPA). Third, the enzyme 1-acyl-sn-glycerol-3-phosphate acyltransferase converts LPA into phosphatidic acid (PA or 1,2-diacyl-sn-glycerol 3-phosphate) by esterifying an acyl-group to the sn-2 position of the glycerol backbone. PA is then transferred to the inner mitochondrial membrane to continue cardiolipin synthesis. Fourth, magnesium-dependent phosphatidate cytidylyltransferase catalyzes the conversion of PA into CDP-diacylglycerol. Fifth, CDP-diacylglycerol--glycerol-3-phosphate 3-phosphatidyltransferase synthesizes phosphatidylglycerophosphate (PGP). Sixth, phosphatidylglycerophosphatase and protein-tyrosine phosphatase dephosphorylates PGP to form phosphatidylglycerol (PG). Last, cardiolipin synthase catalyzes the synthesis of cardiolipin by transferring a phosphatidyl group from a second CDP-diacylglycerol to PG. It requires a divalent metal cation cofactor. Newly synthesized cardiolipins undergo remodeling, a process carried out by the enzyme tafazzin. A mutated tafazzin gene disrupts this post-synthetic remodeling and causes Barth syndrome (BTHS), an X-linked human disease (PMID: 16973164). BTHS patients seem to lack acyl specificity and consequently, many potential cardiolipin species can exist (PMID: 16226238).

Reactions and transport:
1. NADH + Dihydroxyacetone phosphate + Hydrogen Ion => NAD + Glycerol 3-phosphate; catalyst: Glycerol-3-phosphate dehydrogenase [NAD(+)], cytoplasmic (GPD1)
2. Isododecanoyl-CoA + Glycerol 3-phosphate => Coenzyme A + LPA(i-12:0/0:0); catalyst: Glycerol-3-phosphate acyltransferase 1, mitochondrial (GPAM)
3. LPA(i-12:0/0:0) + Isotetradecanoyl-CoA => Coenzyme A + PA(i-12:0/i-14:0); catalyst: 1-acyl-sn-glycerol-3-phosphate acyltransferase epsilon (AGPAT5)
4. PA(i-12:0/i-14:0) + Cytidine triphosphate => Pyrophosphate + CDP-DG(i-12:0/i-14:0); catalyst: Phosphatidate cytidylyltransferase 2 (CDS2); EC 2.7.7.41
5. Glycerol 3-phosphate + CDP-DG(i-12:0/i-14:0) => Cytidine monophosphate + PGP(i-12:0/i-14:0); catalyst: CDP-diacylglycerol--glycerol-3-phosphate 3-phosphatidyltransferase, mitochondrial (PGS1); EC 2.7.8.5
6. PGP(i-12:0/i-14:0) + Water => PG(i-12:0/i-14:0) + Phosphate; catalyst: Phosphatidylglycerophosphatase and protein-tyrosine phosphatase 1 (PTPMT1)
7. CDP-DG(i-22:0/i-17:0) + PG(i-12:0/i-14:0) => Cytidine monophosphate + CL(i-12:0/i-14:0/i-22:0/i-17:0); catalyst: Cardiolipin synthase (CRLS1)

Linked pathways:
Glycolysis via Dihydroxyacetone phosphate

Proteins:
Phosphatidate cytidylyltransferase 2 (CDS2, O95674); Cardiolipin synthase (CRLS1, Q9UJA2); CDP-diacylglycerol--glycerol-3-phosphate 3-phosphatidyltransferase, mitochondrial (PGS1, Q32NB8); Glycerol-3-phosphate acyltransferase 1, mitochondrial (GPAM, Q9HCL2); Glycerol-3-phosphate dehydrogenase [NAD(+)], cytoplasmic (GPD1, P21695); Phosphatidylglycerophosphatase and protein-tyrosine phosphatase 1 (PTPMT1, Q8WUK0); 1-acyl-sn-glycerol-3-phosphate acyltransferase epsilon (AGPAT5, Q9NUQ2)

Metabolites:
CDP-DG(i-12:0/i-14:0); CDP-DG(i-22:0/i-17:0); CL(i-12:0/i-14:0/i-22:0/i-17:0); Coenzyme A; Cytidine monophosphate; Cytidine triphosphate; Dihydroxyacetone phosphate; Glycerol 3-phosphate; Hydrogen Ion; Isododecanoyl-CoA; Isotetradecanoyl-CoA; LPA(i-12:0/0:0); NAD; NADH; PA(i-12:0/i-14:0); PG(i-12:0/i-14:0); PGP(i-12:0/i-14:0); Phosphate; Pyrophosphate; Water

References:
PMID 16678169, PMID 21173190, PMID 22409430, PMID 18238778, PMID 16460752, PMID 24549054, PMID 7772607, PMID 14702039, PMID 17974005